SRR22360839_bin.14 (ParkinsonLab/Chicken_microbiome): pyrimidine deoxyribonucleosides degradation
Organism: an organism or community that the file does not name
6 reactions and 2 genes.

reaction | equation | compartment | EC | gene rule | PMID
thymidine:phosphate deoxy-alpha-D-ribosyltransferase | Phosphate + Thymidine ⇌ Thymine + deoxyribose-1-phosphate | cytosol | 2.4.2.2, 2.4.2.4 | k141_83638_69_890 | -
Deoxyguanosine:orthophosphate ribosyltransferase | Phosphate + Deoxyguanosine ⇌ Guanine + deoxyribose-1-phosphate | cytosol | 2.4.2.1 | k141_82965_117_806 or k141_83638_69_890 | -
deoxyuridine:orthophosphate 2-deoxy-D-ribosyltransferase | Phosphate + Deoxyuridine ⇌ Uracil + deoxyribose-1-phosphate | cytosol | 2.4.2.1 | k141_82965_117_806 or k141_83638_69_890 | -
Deoxyinosine:orthophosphate ribosyltransferase | Phosphate + Deoxyinosine ⇌ deoxyribose-1-phosphate + HYXN | cytosol | 2.4.2.1 | k141_82965_117_806 or k141_83638_69_890 | -
5-fluorodeoxyuridine:phosphate deoxy-alpha-D-ribosyltransferase | deoxyribose-1-phosphate + 5-FU ⇌ Phosphate + Floxuridine | cytosol | 2.4.2.2, 2.4.2.4 | k141_83638_69_890 | -
5'-deoxy-5-fluorouridine:phosphate deoxy-alpha-D-ribosyltransferase | Phosphate + Doxifluridine ⇌ 5-FU + 5-Deoxyribose-1-phosphate | cytosol | 2.4.2.2, 2.4.2.4 | k141_83638_69_890 | -